One subsystem of AGORA2 Escherichia coli P0304816 4, a genome-scale metabolic model of Escherichia coli P0304816 4, version 2.01: 1142 reactions (part 5 of 5).

923. D-ribose transport via ABC system, periplasmatic, EC 3.6.3.17
   ATP [cytosol] + Water [cytosol] + D-ribose [periplasm] => ADP [cytosol] + proton [cytosol] + hydrogenphosphate [cytosol] + D-ribose [cytosol]

924. D-ribose transport out via ABC system, periplasmatic
   ATP [cytosol] + Water [cytosol] + D-ribose [cytosol] => ADP [cytosol] + proton [cytosol] + hydrogenphosphate [cytosol] + D-ribose [periplasm]

925. L-Rhamnose diffusion extracellular to periplasm
   L-Rhamnose [extracellular space] <=> L-Rhamnose [periplasm]

926. L-rhamnose transport via proton symport, periplasmatic
   proton [periplasm] + L-Rhamnose [periplasm] <=> proton [cytosol] + L-Rhamnose [cytosol]

927. SKF 104557 Carbamyl Glucuronide diffusion extracellular to periplasm
   SKF 104557 Carbamyl Glucuronide [extracellular space] <=> SKF 104557 Carbamyl Glucuronide [periplasm]

928. Glucuronate transport in via proton symport SKF 104557 Carbamyl Glucuronide, periplasmatic
   proton [periplasm] + SKF 104557 Carbamyl Glucuronide [periplasm] => proton [cytosol] + SKF 104557 Carbamyl Glucuronide [cytosol]

929. beta-glucuronidase reaction product export SKF 104557  (N-Despropyl Ropinirole), periplasmatic
   SKF 104557 (N-Despropyl Ropinirole) [cytosol] => SKF 104557 (N-Despropyl Ropinirole) [periplasm]

930. SKF 104557  (N-Despropyl Ropinirole) diffusion extracellular to periplasm
   SKF 104557 (N-Despropyl Ropinirole) [extracellular space] <=> SKF 104557 (N-Despropyl Ropinirole) [periplasm]

931. SKF 96990 Glucuronide diffusion extracellular to periplasm
   SKF 96990 Glucuronide [extracellular space] <=> SKF 96990 Glucuronide [periplasm]

932. Glucuronate transport in via proton symport SKF 96990 Glucuronide, periplasmatic
   proton [periplasm] + SKF 96990 Glucuronide [periplasm] => proton [cytosol] + SKF 96990 Glucuronide [cytosol]

933. beta-glucuronidase reaction product export SKF 96990, periplasmatic
   SKF 96990 [cytosol] => SKF 96990 [periplasm]

934. SKF 96990 diffusion extracellular to periplasm
   SKF 96990 [extracellular space] <=> SKF 96990 [periplasm]

935. SKF 89124 Glucuronide diffusion extracellular to periplasm
   SKF 89124 Glucuronide [extracellular space] <=> SKF 89124 Glucuronide [periplasm]

936. Glucuronate transport in via proton symport SKF 89124 Glucuronide, periplasmatic
   proton [periplasm] + SKF 89124 Glucuronide [periplasm] => proton [cytosol] + SKF 89124 Glucuronide [cytosol]

937. beta-glucuronidase reaction product export Hydroxy Ropinirole, periplasmatic
   Hydroxy Ropinirole [cytosol] => Hydroxy Ropinirole [periplasm]

938. Hydroxy Ropinirole diffusion extracellular to periplasm
   Hydroxy Ropinirole [extracellular space] <=> Hydroxy Ropinirole [periplasm]

939. rosuvastatin-glucuronide diffusion extracellular to periplasm
   rosuvastatin-glucuronide [extracellular space] <=> rosuvastatin-glucuronide [periplasm]

940. Glucuronate transport in via proton symport rosuvastatin-glucuronide, periplasmatic
   proton [periplasm] + rosuvastatin-glucuronide [periplasm] => proton [cytosol] + rosuvastatin-glucuronide [cytosol]

941. beta-glucuronidase reaction product export rosuvastatin, periplasmatic
   rosuvastatin [cytosol] => rosuvastatin [periplasm]

942. rosuvastatin diffusion extracellular to periplasm
   rosuvastatin [extracellular space] <=> rosuvastatin [periplasm]

943. R-6-Hydroxywarfarin Glucuronate diffusion extracellular to periplasm
   R-6-Hydroxywarfarin Glucuronate [extracellular space] <=> R-6-Hydroxywarfarin Glucuronate [periplasm]

944. Glucuronate transport in via proton symport R-6-Hydroxywarfarin Glucuronate, periplasmatic
   R-6-Hydroxywarfarin Glucuronate [periplasm] + proton [periplasm] => R-6-Hydroxywarfarin Glucuronate [cytosol] + proton [cytosol]

945. beta-glucuronidase reaction product export R-6-Hydroxywarfarin, periplasmatic
   R-6-Hydroxywarfarin [cytosol] => R-6-Hydroxywarfarin [periplasm]

946. R-6-Hydroxywarfarin diffusion extracellular to periplasm
   R-6-Hydroxywarfarin [extracellular space] <=> R-6-Hydroxywarfarin [periplasm]

947. R-7-Hydroxy Warfarin Glucuronate diffusion extracellular to periplasm
   R-7-Hydroxy Warfarin Glucuronate [extracellular space] <=> R-7-Hydroxy Warfarin Glucuronate [periplasm]

948. Glucuronate transport in via proton symport R-7-Hydroxy Warfarin Glucuronate, periplasmatic
   R-7-Hydroxy Warfarin Glucuronate [periplasm] + proton [periplasm] => R-7-Hydroxy Warfarin Glucuronate [cytosol] + proton [cytosol]

949. beta-glucuronidase reaction product export R-7-Hydroxywarfarin, periplasmatic
   R-7-Hydroxywarfarin [cytosol] => R-7-Hydroxywarfarin [periplasm]

950. R-7-Hydroxywarfarin diffusion extracellular to periplasm
   R-7-Hydroxywarfarin [extracellular space] <=> R-7-Hydroxywarfarin [periplasm]

951. R-8-Hydroxywarfarin Glucuronate diffusion extracellular to periplasm
   R-8-Hydroxywarfarin Glucuronate [extracellular space] <=> R-8-Hydroxywarfarin Glucuronate [periplasm]

952. Glucuronate transport in via proton symport R-8-Hydroxywarfarin Glucuronate, periplasmatic
   R-8-Hydroxywarfarin Glucuronate [periplasm] + proton [periplasm] => R-8-Hydroxywarfarin Glucuronate [cytosol] + proton [cytosol]

953. beta-glucuronidase reaction product export R-8-Hydroxywarfarin, periplasmatic
   R-8-Hydroxywarfarin [cytosol] => R-8-Hydroxywarfarin [periplasm]

954. R-8-Hydroxywarfarin diffusion extracellular to periplasm
   R-8-Hydroxywarfarin [extracellular space] <=> R-8-Hydroxywarfarin [periplasm]

955. Salicin diffusion extracellular to periplasm
   Salicin [extracellular space] <=> Salicin [periplasm]

956. salicin transport via PEP:Pyr PTS, periplasmatic
   Phosphoenolpyruvate [cytosol] + Salicin [periplasm] => Pyruvate [cytosol] + Salicin 6-phosphate [cytosol]

957. D-glucitol diffusion extracellular to periplasm
   D-glucitol [extracellular space] <=> D-glucitol [periplasm]

958. D sorbitol transport via PEPPyr PTS, periplasmatic
   Phosphoenolpyruvate [cytosol] + D-glucitol [periplasm] => Pyruvate [cytosol] + D-Sorbitol 6-phosphate [cytosol]

959. beta-glucuronidase reaction product export Sb-611855 (Intermediate Of M3), periplasmatic
   Sb-611855 (Intermediate Of M3) [cytosol] => Sb-611855 (Intermediate Of M3) [periplasm]

960. Sb-611855 (Intermediate Of M3) diffusion extracellular to periplasm
   Sb-611855 (Intermediate Of M3) [extracellular space] <=> Sb-611855 (Intermediate Of M3) [periplasm]

961. beta-glucuronidase reaction product export Sb_Y (Intermediate Of M4), periplasmatic
   Sb_Y (Intermediate Of M4) [cytosol] => Sb_Y (Intermediate Of M4) [periplasm]

962. Sb_Y (Intermediate Of M4) diffusion extracellular to periplasm
   Sb_Y (Intermediate Of M4) [extracellular space] <=> Sb_Y (Intermediate Of M4) [periplasm]

963. SCH 488128 diffusion extracellular to periplasm
   SCH 488128 [extracellular space] <=> SCH 488128 [periplasm]

964. Glucuronate transport in via proton symport SCH 488128, periplasmatic
   proton [periplasm] + SCH 488128 [periplasm] => proton [cytosol] + SCH 488128 [cytosol]

965. SCH 57871 Glucuronide diffusion extracellular to periplasm
   SCH 57871 Glucuronide [extracellular space] <=> SCH 57871 Glucuronide [periplasm]

966. Glucuronate transport in via proton symport SCH 57871 Glucuronide, periplasmatic
   proton [periplasm] + SCH 57871 Glucuronide [periplasm] => proton [cytosol] + SCH 57871 Glucuronide [cytosol]

967. beta-glucuronidase reaction product export SCH 57871, periplasmatic
   SCH 57871 [cytosol] => SCH 57871 [periplasm]

968. SCH 57871 diffusion extracellular to periplasm
   SCH 57871 [extracellular space] <=> SCH 57871 [periplasm]

969. selenite diffusion extracellular to periplasm
   selenite [extracellular space] <=> selenite [periplasm]

970. selenate diffusion extracellular to periplasm
   selenate [extracellular space] <=> selenate [periplasm]

971. D-serine diffusion extracellular to periplasm
   D-serine [extracellular space] <=> D-serine [periplasm]

972. d_Serine transport via proton symport, periplasmatic
   proton [periplasm] + D-serine [periplasm] <=> proton [cytosol] + D-serine [cytosol]

973. L-serine diffusion extracellular to periplasm
   L-serine [extracellular space] <=> L-serine [periplasm]

974. Major Facilitator (Mfs) Tcdb:2.A.18.8.1, periplasmatic
   proton [periplasm] + L-serine [periplasm] => proton [cytosol] + L-serine [cytosol]

975. Major Facilitator (Mfs) Tcdb:2.A.1.44.1, periplasmatic
   L-serine [periplasm] <=> L-serine [cytosol]

976. Nw 1689 Acyl Glucuronide diffusion extracellular to periplasm
   Nw 1689 Acyl Glucuronide [extracellular space] <=> Nw 1689 Acyl Glucuronide [periplasm]

977. Glucuronate transport in via proton symport Nw 1689 Acyl Glucuronide, periplasmatic
   proton [periplasm] + Nw 1689 Acyl Glucuronide [periplasm] => proton [cytosol] + Nw 1689 Acyl Glucuronide [cytosol]

978. beta-glucuronidase reaction product export Nw 1689 (N-Dealkylated Safinamide), periplasmatic
   Nw 1689 (N-Dealkylated Safinamide) [cytosol] => Nw 1689 (N-Dealkylated Safinamide) [periplasm]

979. Nw 1689 (N-Dealkylated Safinamide) diffusion extracellular to periplasm
   Nw 1689 (N-Dealkylated Safinamide) [extracellular space] <=> Nw 1689 (N-Dealkylated Safinamide) [periplasm]

980. Sulfathiazole Glucuronide diffusion extracellular to periplasm
   Sulfathiazole Glucuronide [extracellular space] <=> Sulfathiazole Glucuronide [periplasm]

981. Glucuronate transport in via proton symport Sulfathiazole Glucuronide, periplasmatic
   proton [periplasm] + Sulfathiazole Glucuronide [periplasm] => proton [cytosol] + Sulfathiazole Glucuronide [cytosol]

982. beta-glucuronidase reaction product export Sulfathiazole, periplasmatic
   Sulfathiazole [cytosol] => Sulfathiazole [periplasm]

983. Sulfathiazole diffusion extracellular to periplasm
   Sulfathiazole [extracellular space] <=> Sulfathiazole [periplasm]

984. simvastatin-acyl-glucuronide diffusion extracellular to periplasm
   simvastatin-acyl-glucuronide [extracellular space] <=> simvastatin-acyl-glucuronide [periplasm]

985. Glucuronate transport in via proton symport simvastatin-acyl-glucuronide, periplasmatic
   proton [periplasm] + simvastatin-acyl-glucuronide [periplasm] => proton [cytosol] + simvastatin-acyl-glucuronide [cytosol]

986. 2-Sulfamoylacetylphenol Glucuronide diffusion extracellular to periplasm
   2-Sulfamoylacetylphenol Glucuronide [extracellular space] <=> 2-Sulfamoylacetylphenol Glucuronide [periplasm]

987. Glucuronate transport in via proton symport 2-Sulfamoylacetylphenol Glucuronide, periplasmatic
   proton [periplasm] + 2-Sulfamoylacetylphenol Glucuronide [periplasm] => proton [cytosol] + 2-Sulfamoylacetylphenol Glucuronide [cytosol]

988. beta-glucuronidase reaction product export 2-Sulfamoylacetylphenol, periplasmatic
   2-Sulfamoylacetylphenol [cytosol] => 2-Sulfamoylacetylphenol [periplasm]

989. 2-Sulfamoylacetylphenol diffusion extracellular to periplasm
   2-Sulfamoylacetylphenol [extracellular space] <=> 2-Sulfamoylacetylphenol [periplasm]

990. beta-glucuronidase reaction product export simvastatin dihydroxy acid form, periplasmatic
   simvastatin dihydroxy acid form [cytosol] => simvastatin dihydroxy acid form [periplasm]

991. simvastatin dihydroxy acid form diffusion extracellular to periplasm
   simvastatin dihydroxy acid form [extracellular space] <=> simvastatin dihydroxy acid form [periplasm]

992. SN38 glucuronide diffusion extracellular to periplasm
   SN38 glucuronide [extracellular space] <=> SN38 glucuronide [periplasm]

993. Glucuronate transport in via proton symport SN38 glucuronide, periplasmatic
   proton [periplasm] + SN38 glucuronide [periplasm] => proton [cytosol] + SN38 glucuronide [cytosol]

994. beta-glucuronidase reaction product export SN-38 (active metabolite of irinotecan), periplasmatic
   SN-38 [cytosol] => SN-38 [periplasm]

995. SN-38 diffusion extracellular to periplasm
   SN-38 [extracellular space] <=> SN-38 [periplasm]

996. sulfate diffusion extracellular to periplasm
   sulfate [extracellular space] <=> sulfate [periplasm]

997. sulfate transport in via proton symport, periplasmatic
   proton [periplasm] + sulfate [periplasm] <=> proton [cytosol] + sulfate [cytosol]

998. sulfate transport via ABC system, periplasmatic, EC 3.6.3.25
   ATP [cytosol] + Water [cytosol] + sulfate [periplasm] => ADP [cytosol] + proton [cytosol] + hydrogenphosphate [cytosol] + sulfate [cytosol]

999. Spermidine diffusion extracellular to periplasm
   Spermidine [extracellular space] <=> Spermidine [periplasm]

1000. spermidine transport via ABC system, periplasmatic, EC 3.6.3.31
   ATP [cytosol] + Water [cytosol] + Spermidine [periplasm] => ADP [cytosol] + proton [cytosol] + hydrogenphosphate [cytosol] + Spermidine [cytosol]

1001. Sulfinpyrazone Glucuronide diffusion extracellular to periplasm
   Sulfinpyrazone Glucuronide [extracellular space] <=> Sulfinpyrazone Glucuronide [periplasm]

1002. Glucuronate transport in via proton symport Sulfinpyrazone Glucuronide, periplasmatic
   proton [periplasm] + Sulfinpyrazone Glucuronide [periplasm] => proton [cytosol] + Sulfinpyrazone Glucuronide [cytosol]

1003. Sulfinpyrazone Sulfone Glucuronide diffusion extracellular to periplasm
   Sulfinpyrazone Sulfone Glucuronide [extracellular space] <=> Sulfinpyrazone Sulfone Glucuronide [periplasm]

1004. Glucuronate transport in via proton symport Sulfinpyrazone Sulfone Glucuronide, periplasmatic
   proton [periplasm] + Sulfinpyrazone Sulfone Glucuronide [periplasm] => proton [cytosol] + Sulfinpyrazone Sulfone Glucuronide [cytosol]

1005. beta-glucuronidase reaction product export Sulfinpyrazone Sulfone, periplasmatic
   Sulfinpyrazone Sulfone [cytosol] => Sulfinpyrazone Sulfone [periplasm]

1006. Sulfinpyrazone Sulfone diffusion extracellular to periplasm
   Sulfinpyrazone Sulfone [extracellular space] <=> Sulfinpyrazone Sulfone [periplasm]

1007. beta-glucuronidase reaction product export Sulfinpyrazone, periplasmatic
   Sulfinpyrazone [cytosol] => Sulfinpyrazone [periplasm]

1008. Sulfinpyrazone diffusion extracellular to periplasm
   Sulfinpyrazone [extracellular space] <=> Sulfinpyrazone [periplasm]

1009. Sitagliptin M3 (Ether Glucuronide Conjugate Of A Hydroxylated Derivative) diffusion extracellular to periplasm
   Sitagliptin M3 (Ether Glucuronide Conjugate Of A Hydroxylated Derivative) [extracellular space] <=> Sitagliptin M3 (Ether Glucuronide Conjugate Of A Hydroxylated Derivative) [periplasm]

1010. Glucuronate transport in via proton symport Sitagliptin M3 (Ether Glucuronide Conjugate Of A Hydroxylated Derivative), periplasm... <Preview truncated at 128 characters>
   proton [periplasm] + Sitagliptin M3 (Ether Glucuronide Conjugate Of A Hydroxylated Derivative) [periplasm] => proton [cytosol] + Sitagliptin M3 (Ether Glucuronide Conjugate Of A Hydroxylated Derivative) [cytosol]

1011. Sitagliptin M4 (N-Carbomyl Glucuronide Conjugate) diffusion extracellular to periplasm
   Sitagliptin M4 (N-Carbomyl Glucuronide Conjugate) [extracellular space] <=> Sitagliptin M4 (N-Carbomyl Glucuronide Conjugate) [periplasm]

1012. Glucuronate transport in via proton symport Sitagliptin M4 (N-Carbomyl Glucuronide Conjugate), periplasmatic
   proton [periplasm] + Sitagliptin M4 (N-Carbomyl Glucuronide Conjugate) [periplasm] => proton [cytosol] + Sitagliptin M4 (N-Carbomyl Glucuronide Conjugate) [cytosol]

1013. beta-glucuronidase reaction product export Sitagliptin, periplasmatic
   Sitagliptin [cytosol] => Sitagliptin [periplasm]

1014. Sitagliptin diffusion extracellular to periplasm
   Sitagliptin [extracellular space] <=> Sitagliptin [periplasm]

1015. Sucrose diffusion extracellular to periplasm
   Sucrose [extracellular space] <=> Sucrose [periplasm]

1016. sucrose transport via PEP:Pyr PTS, periplasmatic
   Phosphoenolpyruvate [cytosol] + Sucrose [periplasm] => Pyruvate [cytosol] + Sucrose 6-phosphate [cytosol]

1017. sulfoacetate diffusion extracellular to periplasm
   sulfoacetate [extracellular space] <=> sulfoacetate [periplasm]

1018. sulfoacetate transport via ABC system, periplasmatic
   ATP [cytosol] + Water [cytosol] + sulfoacetate [periplasm] => ADP [cytosol] + proton [cytosol] + hydrogenphosphate [cytosol] + sulfoacetate [cytosol]

1019. S-4-Hydroxywarfarin Glucuronate diffusion extracellular to periplasm
   S-4-Hydroxywarfarin Glucuronate [extracellular space] <=> S-4-Hydroxywarfarin Glucuronate [periplasm]

1020. Glucuronate transport in via proton symport S-4-Hydroxywarfarin Glucuronate, periplasmatic
   S-4-Hydroxywarfarin Glucuronate [periplasm] + proton [periplasm] => S-4-Hydroxywarfarin Glucuronate [cytosol] + proton [cytosol]

1021. beta-glucuronidase reaction product export S-4-Hydroxywarfarin, periplasmatic
   S-4-Hydroxywarfarin [cytosol] => S-4-Hydroxywarfarin [periplasm]

1022. S-4-Hydroxywarfarin diffusion extracellular to periplasm
   S-4-Hydroxywarfarin [extracellular space] <=> S-4-Hydroxywarfarin [periplasm]

1023. S-6-Hydroxywarfarin Glucuronate diffusion extracellular to periplasm
   S-6-Hydroxywarfarin Glucuronate [extracellular space] <=> S-6-Hydroxywarfarin Glucuronate [periplasm]

1024. Glucuronate transport in via proton symport S-6-Hydroxywarfarin Glucuronate, periplasmatic
   S-6-Hydroxywarfarin Glucuronate [periplasm] + proton [periplasm] => S-6-Hydroxywarfarin Glucuronate [cytosol] + proton [cytosol]

1025. beta-glucuronidase reaction product export S-6-Hydroxywarfarin, periplasmatic
   S-6-Hydroxywarfarin [cytosol] => S-6-Hydroxywarfarin [periplasm]

1026. S-6-Hydroxywarfarin diffusion extracellular to periplasm
   S-6-Hydroxywarfarin [extracellular space] <=> S-6-Hydroxywarfarin [periplasm]

1027. D-Tagaturonate diffusion extracellular to periplasm
   D-Tagaturonate [extracellular space] <=> D-Tagaturonate [periplasm]

1028. D-Tagaturonate transport via ABC system, periplasmatic
   ATP [cytosol] + Water [cytosol] + D-Tagaturonate [periplasm] => ADP [cytosol] + proton [cytosol] + hydrogenphosphate [cytosol] + D-Tagaturonate [cytosol]

1029. N-(2-Methyl-3-Chlorophenyl)-Anthranilic Acid diffusion extracellular to periplasm
   N-(2-Methyl-3-Chlorophenyl)-Anthranilic Acid [extracellular space] <=> N-(2-Methyl-3-Chlorophenyl)-Anthranilic Acid [periplasm]

1030. Glucuronate transport in via proton symport N-(2-Methyl-3-Chlorophenyl)-Anthranilic Acid, periplasmatic
   proton [periplasm] + N-(2-Methyl-3-Chlorophenyl)-Anthranilic Acid [periplasm] => proton [cytosol] + N-(2-Methyl-3-Chlorophenyl)-Anthranilic Acid [cytosol]

1031. Taurine diffusion extracellular to periplasm
   Taurine [extracellular space] <=> Taurine [periplasm]

1032. taurine transport via ABC system, periplasmatic, EC 3.6.3.36
   ATP [cytosol] + Water [cytosol] + Taurine [periplasm] => ADP [cytosol] + proton [cytosol] + hydrogenphosphate [cytosol] + Taurine [cytosol]

1033. Troglitazone Glucuronide diffusion extracellular to periplasm
   Troglitazone Glucuronide [extracellular space] <=> Troglitazone Glucuronide [periplasm]

1034. Glucuronate transport in via proton symport Troglitazone Glucuronide, periplasmatic
   proton [periplasm] + Troglitazone Glucuronide [periplasm] => proton [cytosol] + Troglitazone Glucuronide [cytosol]

1035. beta-glucuronidase reaction product export Troglitazone, periplasmatic
   Troglitazone [cytosol] => Troglitazone [periplasm]

1036. Troglitazone diffusion extracellular to periplasm
   Troglitazone [extracellular space] <=> Troglitazone [periplasm]

1037. Tetrahydrofolate secretion, periplasmatic
   5,6,7,8-Tetrahydrofolate [cytosol] => 5,6,7,8-Tetrahydrofolate [periplasm]

1038. 5,6,7,8-Tetrahydrofolate diffusion extracellular to periplasm
   5,6,7,8-Tetrahydrofolate [extracellular space] <=> 5,6,7,8-Tetrahydrofolate [periplasm]

1039. Thiamin diffusion extracellular to periplasm
   Thiamin [extracellular space] <=> Thiamin [periplasm]

1040. thiamine transport via ABC system, periplasmatic
   ATP [cytosol] + Water [cytosol] + Thiamin [periplasm] => ADP [cytosol] + proton [cytosol] + hydrogenphosphate [cytosol] + Thiamin [cytosol]

1041. Thiamine export via diffusion, periplasmatic
   Thiamin [cytosol] => Thiamin [periplasm]

1042. L-threonine diffusion extracellular to periplasm
   L-threonine [extracellular space] <=> L-threonine [periplasm]

1043. L-threonine reversible transport via proton symport, periplasmatic
   proton [periplasm] + L-threonine [periplasm] <=> proton [cytosol] + L-threonine [cytosol]

1044. beta-glucuronidase reaction product export thiomethyl-sulphoxide-conjugate-acetaminophen, periplasmatic
   thiomethyl-sulphoxide-conjugate-acetaminophen [cytosol] => thiomethyl-sulphoxide-conjugate-acetaminophen [periplasm]

1045. thiomethyl-sulphoxide-conjugate-acetaminophen diffusion extracellular to periplasm
   thiomethyl-sulphoxide-conjugate-acetaminophen [extracellular space] <=> thiomethyl-sulphoxide-conjugate-acetaminophen [periplasm]

1046. Thymidine diffusion extracellular to periplasm
   Thymidine [extracellular space] <=> Thymidine [periplasm]

1047. Thymidine Transport in via Proton Symport Reversible, periplasmatic
   proton [periplasm] + Thymidine [periplasm] <=> proton [cytosol] + Thymidine [cytosol]

1048. Thymidine Transport in via Sodium Symport, periplasmatic
   Sodium [periplasm] + Thymidine [periplasm] => Sodium [cytosol] + Thymidine [cytosol]

1049. beta-glucuronidase reaction product export Tolfenamic Acid 1A, periplasmatic
   Tolfenamic Acid 1A [cytosol] => Tolfenamic Acid 1A [periplasm]

1050. Tolfenamic Acid 1A diffusion extracellular to periplasm
   Tolfenamic Acid 1A [extracellular space] <=> Tolfenamic Acid 1A [periplasm]

1051. beta-glucuronidase reaction product export Tolfenamic Acid 1B, periplasmatic
   Tolfenamic Acid 1B [cytosol] => Tolfenamic Acid 1B [periplasm]

1052. Tolfenamic Acid 1B diffusion extracellular to periplasm
   Tolfenamic Acid 1B [extracellular space] <=> Tolfenamic Acid 1B [periplasm]

1053. beta-glucuronidase reaction product export Tolfenamic Acid 1X, periplasmatic
   Tolfenamic Acid 1X [cytosol] => Tolfenamic Acid 1X [periplasm]

1054. Tolfenamic Acid 1X diffusion extracellular to periplasm
   Tolfenamic Acid 1X [extracellular space] <=> Tolfenamic Acid 1X [periplasm]

1055. beta-glucuronidase reaction product export Tolfenamic Acid 2A, periplasmatic
   Tolfenamic Acid 2A [cytosol] => Tolfenamic Acid 2A [periplasm]

1056. Tolfenamic Acid 2A diffusion extracellular to periplasm
   Tolfenamic Acid 2A [extracellular space] <=> Tolfenamic Acid 2A [periplasm]

1057. beta-glucuronidase reaction product export Tolfenamic Acid 2, periplasmatic
   Tolfenamic Acid 2 [cytosol] => Tolfenamic Acid 2 [periplasm]

1058. Tolfenamic Acid 2 diffusion extracellular to periplasm
   Tolfenamic Acid 2 [extracellular space] <=> Tolfenamic Acid 2 [periplasm]

1059. beta-glucuronidase reaction product export Tolfenamic Acid 3, periplasmatic
   Tolfenamic Acid 3 [cytosol] => Tolfenamic Acid 3 [periplasm]

1060. Tolfenamic Acid 3 diffusion extracellular to periplasm
   Tolfenamic Acid 3 [extracellular space] <=> Tolfenamic Acid 3 [periplasm]

1061. beta-glucuronidase reaction product export Tolfenamic Acid 4, periplasmatic
   Tolfenamic Acid 4 [cytosol] => Tolfenamic Acid 4 [periplasm]

1062. Tolfenamic Acid 4 diffusion extracellular to periplasm
   Tolfenamic Acid 4 [extracellular space] <=> Tolfenamic Acid 4 [periplasm]

1063. N-(2-Hydroxymethyl-3-Chlorophenyl)-Anthranilic Acid  diffusion extracellular to periplasm
   N-(2-Hydroxymethyl-3-Chlorophenyl)-Anthranilic Acid [extracellular space] <=> N-(2-Hydroxymethyl-3-Chlorophenyl)-Anthranilic Acid [periplasm]

1064. Glucuronate transport in via proton symport N-(2-Hydroxymethyl-3-Chlorophenyl)-Anthranilic Acid, periplasmatic
   proton [periplasm] + N-(2-Hydroxymethyl-3-Chlorophenyl)-Anthranilic Acid [periplasm] => proton [cytosol] + N-(2-Hydroxymethyl-3-Chlorophenyl)-Anthranilic Acid [cytosol]

1065. N-(2-Hydroxymethyl-3-Chloro-4-Hydroxyphenyl)-Anthranilic Acid  diffusion extracellular to periplasm
   N-(2-Hydroxymethyl-3-Chloro-4-Hydroxyphenyl)-Anthranilic Acid [extracellular space] <=> N-(2-Hydroxymethyl-3-Chloro-4-Hydroxyphenyl)-Anthranilic Acid [periplasm]

1066. Glucuronate transport in via proton symport N-(2-Hydroxymethyl-3-Chloro-4-Hydroxyphenyl)-Anthranilic Acid, periplasmatic
   proton [periplasm] + N-(2-Hydroxymethyl-3-Chloro-4-Hydroxyphenyl)-Anthranilic Acid [periplasm] => proton [cytosol] + N-(2-Hydroxymethyl-3-Chloro-4-Hydroxyphenyl)-Anthranilic Acid [cytosol]

1067. N-(2-Formyl-3-Chlorophenyl) Anthranilic Acid  diffusion extracellular to periplasm
   N-(2-Formyl-3-Chlorophenyl) Anthranilic Acid [extracellular space] <=> N-(2-Formyl-3-Chlorophenyl) Anthranilic Acid [periplasm]

1068. Glucuronate transport in via proton symport N-(2-Formyl-3-Chlorophenyl) Anthranilic Acid, periplasmatic
   proton [periplasm] + N-(2-Formyl-3-Chlorophenyl) Anthranilic Acid [periplasm] => proton [cytosol] + N-(2-Formyl-3-Chlorophenyl) Anthranilic Acid [cytosol]

1069. Tolfenamic Acid M4A diffusion extracellular to periplasm
   Tolfenamic Acid M4A [extracellular space] <=> Tolfenamic Acid M4A [periplasm]

1070. Glucuronate transport in via proton symport Tolfenamic Acid M4A, periplasmatic
   proton [periplasm] + Tolfenamic Acid M4A [periplasm] => proton [cytosol] + Tolfenamic Acid M4A [cytosol]

1071. N-(2-Methyl-3- Chloro-4-Hydroxyphenyl)-Anthranilic Acid  diffusion extracellular to periplasm
   N-(2-Methyl-3- Chloro-4-Hydroxyphenyl)-Anthranilic Acid [extracellular space] <=> N-(2-Methyl-3- Chloro-4-Hydroxyphenyl)-Anthranilic Acid [periplasm]

1072. Glucuronate transport in via proton symport N-(2-Methyl-3- Chloro-4-Hydroxyphenyl)-Anthranilic Acid, periplasmatic
   proton [periplasm] + N-(2-Methyl-3- Chloro-4-Hydroxyphenyl)-Anthranilic Acid [periplasm] => proton [cytosol] + N-(2-Methyl-3- Chloro-4-Hydroxyphenyl)-Anthranilic Acid [cytosol]

1073. Tolfenamic Acid M5A diffusion extracellular to periplasm
   Tolfenamic Acid M5A [extracellular space] <=> Tolfenamic Acid M5A [periplasm]

1074. Glucuronate transport in via proton symport Tolfenamic Acid M5A, periplasmatic
   proton [periplasm] + Tolfenamic Acid M5A [periplasm] => proton [cytosol] + Tolfenamic Acid M5A [cytosol]

1075. Tolfenamic Acid M5B diffusion extracellular to periplasm
   Tolfenamic Acid M5B [extracellular space] <=> Tolfenamic Acid M5B [periplasm]

1076. Glucuronate transport in via proton symport Tolfenamic Acid M5B, periplasmatic
   proton [periplasm] + Tolfenamic Acid M5B [periplasm] => proton [cytosol] + Tolfenamic Acid M5B [cytosol]

1077. N-(2-Methyl-3-Chloro-5-Hydroxyphenyl)-Anthranilic Acid  diffusion extracellular to periplasm
   N-(2-Methyl-3-Chloro-5-Hydroxyphenyl)-Anthranilic Acid [extracellular space] <=> N-(2-Methyl-3-Chloro-5-Hydroxyphenyl)-Anthranilic Acid [periplasm]

1078. Glucuronate transport in via proton symport N-(2-Methyl-3-Chloro-5-Hydroxyphenyl)-Anthranilic Acid, periplasmatic
   proton [periplasm] + N-(2-Methyl-3-Chloro-5-Hydroxyphenyl)-Anthranilic Acid [periplasm] => proton [cytosol] + N-(2-Methyl-3-Chloro-5-Hydroxyphenyl)-Anthranilic Acid [cytosol]

1079. beta-glucuronidase reaction product export N-(2-Methyl-3-Chloro-5-Hydroxyphenyl)-Anthranilic Acid, periplasmatic
   N-(2-Methyl-3-Chloro-5-Hydroxyphenyl)-Anthranilic Acid [cytosol] => N-(2-Methyl-3-Chloro-5-Hydroxyphenyl)-Anthranilic Acid [periplasm]

1080. N-(2-Carboxy-3-Chlorophenyl)-Anthranilic Acid  diffusion extracellular to periplasm
   N-(2-Carboxy-3-Chlorophenyl)-Anthranilic Acid [extracellular space] <=> N-(2-Carboxy-3-Chlorophenyl)-Anthranilic Acid [periplasm]

1081. Glucuronate transport in via proton symport N-(2-Carboxy-3-Chlorophenyl)-Anthranilic Acid, periplasmatic
   proton [periplasm] + N-(2-Carboxy-3-Chlorophenyl)-Anthranilic Acid [periplasm] => proton [cytosol] + N-(2-Carboxy-3-Chlorophenyl)-Anthranilic Acid [cytosol]

1082. N-(2-Methyl-3-Chloro-4-Metoxyphenyl)-Anthranilic Acid  diffusion extracellular to periplasm
   N-(2-Methyl-3-Chloro-4-Metoxyphenyl)-Anthranilic Acid [extracellular space] <=> N-(2-Methyl-3-Chloro-4-Metoxyphenyl)-Anthranilic Acid [periplasm]

1083. Glucuronate transport in via proton symport N-(2-Methyl-3-Chloro-4-Metoxyphenyl)-Anthranilic Acid, periplasmatic
   proton [periplasm] + N-(2-Methyl-3-Chloro-4-Metoxyphenyl)-Anthranilic Acid [periplasm] => proton [cytosol] + N-(2-Methyl-3-Chloro-4-Metoxyphenyl)-Anthranilic Acid [cytosol]

1084. beta-glucuronidase reaction product export Tolfenamic Acid, periplasmatic
   Tolfenamic Acid [cytosol] => Tolfenamic Acid [periplasm]

1085. Tolfenamic Acid diffusion extracellular to periplasm
   Tolfenamic Acid [extracellular space] <=> Tolfenamic Acid [periplasm]

1086. Telmisartan Glucuronide diffusion extracellular to periplasm
   Telmisartan Glucuronide [extracellular space] <=> Telmisartan Glucuronide [periplasm]

1087. Glucuronate transport in via proton symport Telmisartan Glucuronide, periplasmatic
   proton [periplasm] + Telmisartan Glucuronide [periplasm] => proton [cytosol] + Telmisartan Glucuronide [cytosol]

1088. beta-glucuronidase reaction product export Telmisartan, periplasmatic
   Telmisartan [cytosol] => Telmisartan [periplasm]

1089. Telmisartan diffusion extracellular to periplasm
   Telmisartan [extracellular space] <=> Telmisartan [periplasm]

1090. beta-glucuronidase reaction product export thiomethyl-conjugate-acetaminophen, periplasmatic
   thiomethyl-conjugate-acetaminophen [cytosol] => thiomethyl-conjugate-acetaminophen [periplasm]

1091. thiomethyl-conjugate-acetaminophen diffusion extracellular to periplasm
   thiomethyl-conjugate-acetaminophen [extracellular space] <=> thiomethyl-conjugate-acetaminophen [periplasm]

1092. Trimethylamine N-oxide diffusion extracellular to periplasm
   Trimethylamine N-oxide [extracellular space] <=> Trimethylamine N-oxide [periplasm]

1093. trimethylamine diffusion extracellular to periplasm
   trimethylamine [extracellular space] <=> trimethylamine [periplasm]

1094. Tolcapone N-Acetyl Amino Glucuronide diffusion extracellular to periplasm
   Tolcapone N-Acetyl Amino Glucuronide [extracellular space] <=> Tolcapone N-Acetyl Amino Glucuronide [periplasm]

1095. Glucuronate transport in via proton symport Tolcapone N-Acetyl Amino Glucuronide, periplasmatic
   proton [periplasm] + Tolcapone N-Acetyl Amino Glucuronide [periplasm] => proton [cytosol] + Tolcapone N-Acetyl Amino Glucuronide [cytosol]

1096. beta-glucuronidase reaction product export Tolcapone N-Acetyl Amino Metabolite, periplasmatic
   Tolcapone N-Acetyl Amino Metabolite [cytosol] => Tolcapone N-Acetyl Amino Metabolite [periplasm]

1097. Tolcapone N-Acetyl Amino Metabolite diffusion extracellular to periplasm
   Tolcapone N-Acetyl Amino Metabolite [extracellular space] <=> Tolcapone N-Acetyl Amino Metabolite [periplasm]

1098. Tolcapone Amine Glucuronide diffusion extracellular to periplasm
   Tolcapone Amine Glucuronide [extracellular space] <=> Tolcapone Amine Glucuronide [periplasm]

1099. Glucuronate transport in via proton symport Tolcapone Amine Glucuronide, periplasmatic
   proton [periplasm] + Tolcapone Amine Glucuronide [periplasm] => proton [cytosol] + Tolcapone Amine Glucuronide [cytosol]

1100. beta-glucuronidase reaction product export Tolcapone Amine Derivative, periplasmatic
   Tolcapone Amine Derivative [cytosol] => Tolcapone Amine Derivative [periplasm]

1101. Tolcapone Amine Derivative diffusion extracellular to periplasm
   Tolcapone Amine Derivative [extracellular space] <=> Tolcapone Amine Derivative [periplasm]

1102. Tolcapone 3-Beta-D-Glucuronide diffusion extracellular to periplasm
   Tolcapone 3-Beta-D-Glucuronide [extracellular space] <=> Tolcapone 3-Beta-D-Glucuronide [periplasm]

1103. Glucuronate transport in via proton symport Tolcapone 3-Beta-D-Glucuronide, periplasmatic
   proton [periplasm] + Tolcapone 3-Beta-D-Glucuronide [periplasm] => proton [cytosol] + Tolcapone 3-Beta-D-Glucuronide [cytosol]

1104. beta-glucuronidase reaction product export Tolcapone?Ñ?è, periplasmatic
   Tolcapone [cytosol] => Tolcapone [periplasm]

1105. Tolcapone?Ñ?è diffusion extracellular to periplasm
   Tolcapone [extracellular space] <=> Tolcapone [periplasm]

1106. beta-glucuronidase reaction product export Tempol Hydroxylamine, periplasmatic
   Tempol Hydroxylamine [cytosol] => Tempol Hydroxylamine [periplasm]

1107. Tempol Hydroxylamine diffusion extracellular to periplasm
   Tempol Hydroxylamine [extracellular space] <=> Tempol Hydroxylamine [periplasm]

1108. Tempol 1-O-Glucuronide And 4-O-Glucoside diffusion extracellular to periplasm
   Tempol 1-O-Glucuronide And 4-O-Glucoside [extracellular space] <=> Tempol 1-O-Glucuronide And 4-O-Glucoside [periplasm]

1109. Glucuronate transport in via proton symport Tempol 1-O-Glucuronide And 4-O-Glucoside, periplasmatic
   proton [periplasm] + Tempol 1-O-Glucuronide And 4-O-Glucoside [periplasm] => proton [cytosol] + Tempol 1-O-Glucuronide And 4-O-Glucoside [cytosol]

1110. Tempol 4-O-Glucuronide diffusion extracellular to periplasm
   Tempol 4-O-Glucuronide [extracellular space] <=> Tempol 4-O-Glucuronide [periplasm]

1111. Glucuronate transport in via proton symport Tempol 4-O-Glucuronide, periplasmatic
   proton [periplasm] + Tempol 4-O-Glucuronide [periplasm] => proton [cytosol] + Tempol 4-O-Glucuronide [cytosol]

1112. beta-glucuronidase reaction product export Tempol 4-O-Glucoside, periplasmatic
   Tempol 4-O-Glucoside [cytosol] => Tempol 4-O-Glucoside [periplasm]

1113. Tempol 4-O-Glucoside diffusion extracellular to periplasm
   Tempol 4-O-Glucoside [extracellular space] <=> Tempol 4-O-Glucoside [periplasm]

1114. Trehalose diffusion extracellular to periplasm
   Trehalose [extracellular space] <=> Trehalose [periplasm]

1115. trehalose transport via PEP:Pyr PTS, periplasmatic, EC 2.7.1.69
   Phosphoenolpyruvate [cytosol] + Trehalose [periplasm] => Pyruvate [cytosol] + alpha,alpha-Trehalose 6-phosphate [cytosol]

1116. L-tryptophan diffusion extracellular to periplasm
   L-tryptophan [extracellular space] <=> L-tryptophan [periplasm]

1117. L-tryptophan reversible transport via proton symport, periplasmatic
   proton [periplasm] + L-tryptophan [periplasm] <=> proton [cytosol] + L-tryptophan [cytosol]

1118. thiomethyl-sulphoxide-acetaminophen-glucuronide diffusion extracellular to periplasm
   thiomethyl-sulphoxide-acetaminophen-glucuronide [extracellular space] <=> thiomethyl-sulphoxide-acetaminophen-glucuronide [periplasm]

1119. Glucuronate transport in via proton symport thiomethyl-sulphoxide-acetaminophen-glucuronide, periplasmatic
   proton [periplasm] + thiomethyl-sulphoxide-acetaminophen-glucuronide [periplasm] => proton [cytosol] + thiomethyl-sulphoxide-acetaminophen-glucuronide [cytosol]

1120. thiosulfate(2-) diffusion extracellular to periplasm
   thiosulfate(2-) [extracellular space] <=> thiosulfate(2-) [periplasm]

1121. thiosulfate transport via ABC system, periplasmatic, EC 3.6.3.25
   ATP [cytosol] + Water [cytosol] + thiosulfate(2-) [periplasm] => ADP [cytosol] + proton [cytosol] + hydrogenphosphate [cytosol] + thiosulfate(2-) [cytosol]

1122. tetradecanoate (n-C14:0) diffusion extracellular to periplasm
   tetradecanoate (n-C14:0) [extracellular space] <=> tetradecanoate (n-C14:0) [periplasm]

1123. Tetradecanoate transport via proton symport, periplasmatic
   proton [periplasm] + tetradecanoate (n-C14:0) [periplasm] => proton [cytosol] + tetradecanoate (n-C14:0) [cytosol]

1124. L-tyrosine diffusion extracellular to periplasm
   L-tyrosine [extracellular space] <=> L-tyrosine [periplasm]

1125. L-tyrosine reversible transport via proton symport, periplasmatic
   proton [periplasm] + L-tyrosine [periplasm] <=> proton [cytosol] + L-tyrosine [cytosol]

1126. uracil diffusion extracellular to periplasm
   uracil [extracellular space] <=> uracil [periplasm]

1127. uracil transport in via proton symport, periplasmatic
   proton [periplasm] + uracil [periplasm] => proton [cytosol] + uracil [cytosol]

1128. Uridine diffusion extracellular to periplasm
   Uridine [extracellular space] <=> Uridine [periplasm]

1129. Uridine Transport in via Proton Symport Reversible, periplasmatic
   proton [periplasm] + Uridine [periplasm] <=> proton [cytosol] + Uridine [cytosol]

1130. Uridine Transport in via Sodium Symport, periplasmatic
   Sodium [periplasm] + Uridine [periplasm] => Sodium [cytosol] + Uridine [cytosol]

1131. L-valine diffusion extracellular to periplasm
   L-valine [extracellular space] <=> L-valine [periplasm]

1132. L-valine transport via ABC system, periplasmatic
   ATP [cytosol] + Water [cytosol] + L-valine [periplasm] => ADP [cytosol] + proton [cytosol] + hydrogenphosphate [cytosol] + L-valine [cytosol]

1133. L-valine reversible transport via proton symport, periplasmatic
   proton [periplasm] + L-valine [periplasm] <=> proton [cytosol] + L-valine [cytosol]

1134. Xanthine diffusion extracellular to periplasm
   Xanthine [extracellular space] <=> Xanthine [periplasm]

1135. xanthine transport in via proton symport, periplasmatic
   proton [periplasm] + Xanthine [periplasm] => proton [cytosol] + Xanthine [cytosol]

1136. xanthosine diffusion extracellular to periplasm
   xanthosine [extracellular space] <=> xanthosine [periplasm]

1137. Xanthosine transport via proton symport (periplasm), periplasmatic
   proton [periplasm] + xanthosine [periplasm] <=> proton [cytosol] + xanthosine [cytosol]

1138. aldehydo-D-xylose diffusion extracellular to periplasm
   aldehydo-D-xylose [extracellular space] <=> aldehydo-D-xylose [periplasm]

1139. D-xylose transport via ABC system, periplasmatic
   ATP [cytosol] + Water [cytosol] + aldehydo-D-xylose [periplasm] => ADP [cytosol] + proton [cytosol] + hydrogenphosphate [cytosol] + aldehydo-D-xylose [cytosol]

1140. D-Xylose Reversible Transport, periplasmatic
   aldehydo-D-xylose [periplasm] <=> aldehydo-D-xylose [cytosol]

1141. Zinc diffusion extracellular to periplasm
   Zinc [extracellular space] <=> Zinc [periplasm]

1142. zinc transport via ABC system, periplasmatic, EC 3.6.3.5
   ATP [cytosol] + Water [cytosol] + Zinc [periplasm] => ADP [cytosol] + proton [cytosol] + hydrogenphosphate [cytosol] + Zinc [cytosol]

Subsystem: Transport, periplasmatic